A KEGG organism pathway
Organism: Chlamydia trachomatis F/SWFPminus (Prokaryotes > Bacteria > Chlamydiota > Chlamydia)
Derived from the reference map by orthology, which does not show that the pathway is active here.

Interactions and regulation (reference wiring, genes placed by orthology):
* D-Glucose 6-phosphate is linked to uhpC (relation type not given).
* Acetoacetate is linked to atoS (relation type not given).
* atoS activates atoC by phosphorylation.

Genes:
* htrA (SWFP_9051): serine protease [K04771; EC 3.4.21.107]
* fliA (SWFP_0671): RNA polymerase sigma factor [K02405]
* dnaA (SWFP_2671): Chromosomal replication initiation protein [K02313]
* dnaA2 (SWFP_2941): Chromosomal replication initiation protein [K02313]
* uhpC (SWFP_5911): putative sugar phosphate permease [K07783]
* atoS (SWFP_5041): two component regulator, histidine kinase [K07710; EC 2.7.13.3]
* atoC (SWFP_5051): two component system response regulator [K07714]
* rpoN (SWFP_6581): RNA polymerase sigma-54 factor [K03092]
* cydA (SWFP_0131): cytochrome d ubiquinol oxidase subunit I [K00425; EC 7.1.1.7]
* cydB (SWFP_0141): cytochrome d ubiquinol oxidase subunit II [K00426; EC 7.1.1.7]

This pathway is Two-component system - Chlamydia trachomatis F/SWFPminus.
KEGG pathway ctfw02020
Class: Environmental Information Processing > Signal transduction

Two-component signal transduction systems enable bacteria to sense, respond, and adapt to changes in their environment or in their intracellular state. Each two-component system consists of a sensor protein-histidine kinase (HK) and a response regulator (RR). In the prototypical two-component pathway, the sensor HK phosphorylates its own conserved His residue in response to a signal(s) in the environment. Subsequently, the phosphoryl group of HK is transferred onto a specific Asp residue on the RR. The activated RR can then effect changes in cellular physiology, often by regulating gene expression. Two-component pathways thus often enable cells to sense and respond to stimuli by inducing changes in transcription.
